Lactobacillus plantarum strain Nizo2831 (Tjmoutinho/Lactobacillus): genome-scale metabolic model of Lactiplantibacillus plantarum
File 1590.217.xml in the GitHub repository Tjmoutinho/Lactobacillus.

The model has 1122 reactions, 1163 metabolites and 677 genes. Metabolites by compartment: cytosol 1063, extracellular 100.
The model file names no subsystems; reactions are grouped by the subsystem or pathway that their identifiers have in BiGG, VMH, KEGG or MetaCyc, so a group may be only a fragment of its pathway.

Subsystems (reactions, genes):
- Reactions with no subsystem: 285, 247
- Transport: 110, 123
- Exchange and demand reactions: 101, 0
- Purine metabolism: 46, 39
- Pyrimidine metabolism: 42, 39
- Glycolysis / Gluconeogenesis: 21, 41
- Glycine, serine and threonine metabolism: 21, 29
- Arginine and proline metabolism: 20, 17
- Cysteine and methionine metabolism: 18, 18
- Fatty acid biosynthesis: 18, 5
- Porphyrin and chlorophyll metabolism: 17, 4
- Amino sugar and nucleotide sugar metabolism: 16, 19
- Phenylalanine, tyrosine and tryptophan biosynthesis: 16, 15
- Galactose metabolism: 15, 20
- Alanine, aspartate and glutamate metabolism: 14, 20
- Histidine metabolism: 14, 14
- Pentose phosphate pathway: 14, 21
- Pentose and glucuronate interconversions: 13, 17
- Starch and sucrose metabolism: 11, 17
- Pantothenate and CoA biosynthesis: 11, 8
- One carbon pool by folate: 11, 7
- Folate biosynthesis: 10, 8
- Glycerophospholipid metabolism: 10, 10
- Terpenoid backbone biosynthesis: 9, 13
- Pyruvate metabolism: 9, 21
- Fructose and mannose metabolism: 9, 11
- Propanoate metabolism: 8, 14
- Riboflavin metabolism: 8, 6
- Thiamine metabolism: 8, 7
- Glyoxylate and dicarboxylate metabolism: 8, 8
- Nicotinate and nicotinamide metabolism: 8, 9
- Peptidoglycan biosynthesis: 7, 5
- Streptomycin biosynthesis: 7, 8
- Lysine biosynthesis: 7, 4
- Vitamin B6 metabolism: 7, 4
- Naphthalene degradation: 7, 6
- Ubiquinone and other terpenoid-quinone biosynthesis: 7, 8
- Primary bile acid biosynthesis: 6, 5
- Anthocyanin biosynthesis: 6, 1
- Glutathione metabolism: 5, 5
- Sphingolipid metabolism: 5, 4
- Atrazine degradation: 4, 3
- Geraniol degradation: 4, 2
- Steroid biosynthesis: 4, 1
- Retinol metabolism: 4, 6
- Carbon fixation in photosynthetic organisms: 4, 6
- Methane metabolism: 3, 5
- Phenylalanine metabolism: 3, 4
- beta-Alanine metabolism: 3, 3
- Phosphonate and phosphinate metabolism: 3, 3
- Taurine and hypotaurine metabolism: 3, 6
- Lysine degradation: 3, 2
- Aminobenzoate degradation: 3, 2
- Valine, leucine and isoleucine degradation: 3, 1
- superpathway of chorismate metabolism: 3, 2
- Drug metabolism - cytochrome P450: 3, 5
- Tryptophan metabolism: 3, 2
- Glycerolipid metabolism: 3, 8
- D-Glutamine and D-glutamate metabolism: 3, 3
- Limonene and pinene degradation: 2, 1
- Ascorbate and aldarate metabolism: 2, 2
- Inositol phosphate metabolism: 2, 1
- Arachidonic acid metabolism: 2, 1
- Ether lipid metabolism: 2, 1
- Polycyclic aromatic hydrocarbon degradation: 2, 1
- Chloroalkane and chloroalkene degradation: 2, 5
- Fatty Acid Degradation: 2, 5
- D-Alanine metabolism: 2, 3
- Carotenoid biosynthesis: 2, 2
- Glycosphingolipid biosynthesis - ganglio series: 2, 2
- Benzoate degradation: 2, 2
- Zeatin biosynthesis: 2, 1
- Drug metabolism - other enzymes: 2, 2
- Tyrosine metabolism: 2, 11
- Biosynthesis of siderophore group nonribosomal peptides: 1, 1
- S-adenosyl-L-methionine cycle I: 1, 1
- superpathway of purines degradation in plants: 1, 1
- homospermidine biosynthesis: 1, 1
- (aminomethyl)phosphonate degradation: 1, 1
- Tropane, piperidine and pyridine alkaloid biosynthesis: 1, 1
- 2-deoxy-D-glucose 6-phosphate degradation: 1, 1
- pyruvate fermentation to opines: 1, 1
- L-proline biosynthesis II (from arginine): 1, 4
- poly(ribitol phosphate) wall teichoic acid biosynthesis I (B. subtilis): 1, 1
- fructan biosynthesis: 1, 2
- glycerol degradation I: 1, 5
- citrate lyase activation: 1, 1
- Clavulanic acid biosynthesis: 1, 2
- Synthesis and degradation of ketone bodies: 1, 1
- Lipoic acid metabolism: 1, 2
- succinoglycan biosynthesis: 1, 2
- Flavone and flavonol biosynthesis: 1, 2
- Butanoate metabolism: 1, 1
- rubber biosynthesis: 1, 1
- Nitrogen metabolism: 1, 1
- sophoraflavanone G biosynthesis: 1, 1
- galactitol degradation: 1, 1
- glycerol degradation V: 1, 4
- heterolactic fermentation: 1, 2
- ATP biosynthesis: 1, 4
- Citrate cycle (TCA cycle): 1, 1
- Lipopolysaccharide biosynthesis: 1, 1
- superpathway of methylglyoxal degradation: 1, 2
- aerobic respiration I (cytochrome c): 1, 1
- dibenzothiophene desulfurization: 1, 4
- lactose degradation II: 1, 1
- Cyanoamino acid metabolism: 1, 1
- ophiobolin F biosynthesis: 1, 3
- Metabolism of xenobiotics by cytochrome P450: 1, 5
- L-methionine salvage from L-homocysteine: 1, 1
- vicianin bioactivation: 1, 2
- L-lysine biosynthesis V: 1, 1
- Sesquiterpenoid and triterpenoid biosynthesis: 1, 1
- Styrene degradation: 1, 1
- C5-Branched dibasic acid metabolism: 1, 1
- sedoheptulose bisphosphate bypass: 1, 3
- pentose phosphate pathway (oxidative branch) I: 1, 1
- superpathway of pentose and pentitol degradation: 1, 1
- enterobacterial common antigen biosynthesis: 1, 0
- L-isoleucine degradation I: 1, 0
- superpathway of ergosterol biosynthesis I: 1, 0
- L-leucine degradation I: 1, 0

Biomass reaction GramPositiveBiomass auto biomass: 41.2914 ATP + 0.00793966 NAD + 0.00793966 NADP + 0.00793966 CoA + 0.00793966 FAD + 0.00793966 Pyridoxal phosphate + 0.00793966 S-Adenosyl-L-methionine + 0.261005 L-Glutamate + 0.00793966 Heme + 0.00793966 Mn2+ + 0.409331 Glycine + 0.00793966 Zn2+ + 0.267561 L-Alanine + 0.0424026 GTP + 0.323695 L-Lysine + 0.148326 L-Aspartate + 0.00793966 GSH + 0.00793966 Sulfate + 0.193398 L-Arginine + 0.0261242 CTP + 0.261005 L-Glutamine + 0.216753 L-Serine + 0.00793966 TPP + 0.00793966 Cu2+ + 0.113498 L-Methionine + 0.0282247 UTP + 0.00793966 Ca2+ + 0.0544956 L-Tryptophan + 0.176189 L-Phenylalanine + 41.257 H+ + 0.11104 L-Tyrosine + 0.056954 L-Cysteine + 0.00793966 Tetrahydrofolate + 0.00793966 Cl- + 0.34746 L-Leucine + 0.0149075 dATP + 0.00793966 Putrescine + 0.0819482 L-Histidine + 0.161028 L-Proline + 0.148326 L-Asparagine + 0.00793966 Co2+ + 0.307716 L-Valine + 0.186842 L-Threonine + 0.00793966 Calomide + 0.00793966 10-Formyltetrahydrofolate + 0.00793966 K+ + 0.00793966 Riboflavin + 0.0119674 dGTP + 0.00793966 Mg + 0.00793966 Spermidine + 0.270429 L-Isoleucine + 0.00793966 5-Methyltetrahydrofolate + 0.0119674 dCTP + 0.0149075 TTP + 0.00793966 Siroheme + 0.00180606 Bactoprenyl diphosphate + 0.00793966 Fe2+ + 0.00793966 fe3 + 0.00180606 tcam + 0.00793966 ACP + 0.00793966 2-Demethylmenaquinone 8 + 0.00793966 Menaquinone 8 + 0.00858713 phosphatidylethanolamine dioctadecanoyl + 0.00858713 Phosphatidylglycerol dioctadecanoyl + 0.00793966 Ubiquinone-8 + 0.00180606 Peptidoglycan polymer (n subunits) + 0.00180606 glycerol teichoic acid (n=45), linked, unsubstituted + 0.00180606 glycerol teichoic acid (n=45), linked, D-ala substituted + 0.00180606 glycerol teichoic acid (n=45), linked, glucose substituted + 0.00858713 Diisoheptadecanoylphosphatidylethanolamine + 0.00858713 Dianteisoheptadecanoylphosphatidylethanolamine + 0.00858713 Diisoheptadecanoylphosphatidylglycerol + 0.00858713 Dianteisoheptadecanoylphosphatidylglycerol + 0.00180606 Stearoyllipoteichoic acid (n=24), linked, unsubstituted + 0.00180606 Isoheptadecanoyllipoteichoic acid (n=24), linked, unsubstituted + 0.00180606 Anteisoheptadecanoyllipoteichoic acid (n=24), linked, unsubstituted + 0.00180606 Stearoyllipoteichoic acid (n=24), linked, glucose substituted + 0.00180606 Isoheptadecanoyllipoteichoic acid (n=24), linked, glucose substituted + 0.00180606 Anteisoheptadecanoyllipoteichoic acid (n=24), linked, glucose substituted + 0.00180606 Stearoyllipoteichoic acid (n=24), linked, N-acetyl-D-glucosamine + 0.00180606 Isoheptadecanoyllipoteichoic acid (n=24), linked, N-acetyl-D-glucosamine + 0.00180606 Anteisoheptadecanoyllipoteichoic acid (n=24), linked, N-acetyl-D-glucosamine + 0.00180606 Stearoyllipoteichoic acid (n=24), linked, D-alanine substituted + 0.00180606 Isoheptadecanoyllipoteichoic acid (n=24), linked, D-alanine substituted + 0.00180606 Anteisoheptadecanoyllipoteichoic acid (n=24), linked, D-alanine substituted + 0.00858713 Stearoylcardiolipin (B. subtilis) + 0.00858713 Isoheptadecanoylcardiolipin (B. subtilis) + 0.00858713 Anteisoheptadecanoylcardiolipin (B. subtilis) + Protein biosynthesis + DNA replication + RNA transcription => 45.354 H2O + 41.257 ADP + 41.2491 Phosphate + 0.184896 PPi + 0.00793966 Dimethylbenzimidazole + 0.00793966 Cobinamide + Biomass + 0.00793966 apo-ACP + 0.00722423 Peptidoglycan polymer (n-1 subunits)